One subsystem of Lactobacillus plantarum EGD-AQ4 (Tjmoutinho/Lactobacillus), a genome-scale metabolic model of Lactiplantibacillus plantarum EGD-AQ4: 4 reactions and 11 genes.
The model file names no subsystems; reactions are grouped by the subsystem or pathway that their identifiers have in BiGG, VMH, KEGG or MetaCyc, so a group may be only a fragment of its pathway.

reaction | equation | compartment | EC | gene rule | PMID
glycerol:NAD+ 2-oxidoreductase | NAD + Glycerol <=> NADH + H+ + Glycerone | cytosol | 1.1.1.6 | 1382301_._3_._peg_._2919 or 1382301_._3_._peg_._2919 | -
ATP:glycerol 3-phosphotransferase | ATP + Glycerol <=> ADP + H+ + Glycerol-3-phosphate | cytosol | 2.7.1.30 | 1382301_._3_._peg_._1236 or 1382301_._3_._peg_._1851 or 1382301_._3_._peg_._2765 | -
Glycerol:NAD+ oxidoreductase | NAD + Glycerol <=> NADH + H+ + D-Glyceraldehyde | cytosol | 1.1.1.-, 1.1.1.1, 1.1.1.21 | 1382301_._3_._peg_._1326 or 1382301_._3_._peg_._1420 or 1382301_._3_._peg_._1653 or 1382301_._3_._peg_._2805 or 1382301_._3_._peg_._314 or 1382301_._3_._peg_._476 | -
propane-1,3-diol:NAD+ 1-oxidoreductase | NAD + 1,3-Propanediol <=> NADH + H+ + 3-Hydroxypropanal | cytosol | 1.1.1.202 | 1382301_._3_._peg_._1324 or 1382301_._3_._peg_._1324 | -

Genes: 1382301_._3_._peg_._2919, 1382301_._3_._peg_._1236, 1382301_._3_._peg_._1851, 1382301_._3_._peg_._2765, 1382301_._3_._peg_._1326, 1382301_._3_._peg_._1420, 1382301_._3_._peg_._1653, 1382301_._3_._peg_._2805, 1382301_._3_._peg_._314, 1382301_._3_._peg_._476, 1382301_._3_._peg_._1324

Subsystem: Glycerolipid metabolism